Aminobenzoate degradation - Neomoorella thermoacetica DSM 521
KEGG pathway mtho00627
Organism: Neomoorella thermoacetica DSM 521 (Prokaryotes > Bacteria > Clostridia > Neomoorella)
Genes are placed on KEGG's reference pathway by orthology. The organism may not use every step.
Class: Metabolism > Xenobiotics biodegradation and metabolism

[Reactions]
Benzoyl phosphate => Benzoate. Benzoyl phosphate + H2O <=> Benzoate + Orthophosphate (R01421, EC 3.6.1.7). Catalysed by acylphosphatase: acyP (MOTHE_c11940).
Vanillate => 3,4-Dihydroxybenzoate. Vanillate + Cob(I)alamin <=> 3,4-Dihydroxybenzoate + Methylcobalamin (R07668, EC 2.1.1.382). Catalysed by methoxylated aromatic compound---corrinoid protein Co-methyltransferase: MOTHE_c03170, MOTHE_c13020.
Phenol => 4-Hydroxybenzoate. 4-Hydroxybenzoate <=> Phenol + CO2 (R01238, EC 4.1.1.61). Catalysed by vanillate/4-hydroxybenzoate decarboxylase subunit C: bsdC (MOTHE_c03100); flavin prenyltransferase: pad1 (MOTHE_c00980); vanillate/4-hydroxybenzoate decarboxylase subunit D: bsdD (MOTHE_c03110).
